# Phosphotransferase system (PTS) - Gardnerella vaginalis ATCC 14019
KEGG pathway gvg02060
Organism: Gardnerella vaginalis ATCC 14019 (Prokaryotes > Bacteria > Actinomycetota > Gardnerella)
Derived from the reference map by orthology, which does not show that the pathway is active here.
Class: Environmental Information Processing > Membrane transport

Interactions and regulation (reference wiring, genes placed by orthology)
- Ascorbate is linked to HMPREF0421_20893 [ulaA] (relation type not given).
- HMPREF0421_20893 [ulaA] is linked to L-Ascorbate 6-phosphate (relation type not given).
- Cellobiose/Chitobiose is linked to HMPREF0421_21180 [celB] (relation type not given).
- HMPREF0421_21180 [celB] is linked to N,N'-Diacetylchitobiose 6'-phosphate/6-Phospho-beta-D-glucosyl-(1,4)-D-glucose (relation type not given).

Genes
- HMPREF0421_21180: putative PTS system, cellobiose-specific IIC component [K02761]
- HMPREF0421_20893: putative sugar-specific permease, SgaT/UlaA [K03475]
